Pathway: Vancomycin resistance - Staphylococcus aureus subsp. aureus SA40 (CA-MRSA)
KEGG pathway saus01502
Organism: Staphylococcus aureus subsp. aureus SA40 (CA-MRSA) (Prokaryotes > Bacteria > Bacilli > Staphylococcus)
Derived from the reference map by orthology, which does not show that the pathway is active here.
Class: Human Diseases > Drug resistance: antimicrobial

Vancomycin (VCM) is a glycopeptide antibiotic agent that inhibits the synthesis of peptidolgycan in the production of bacterial cell walls. It is active in most Gram-positive bacteria and acts by binding to the D-Ala-D-Ala C-terminus of pentapeptide, thus blocking the addition of subunits to the peptidoglycan backbone. The resistance to VCM was first described among enterococci in the late 1980s in Europe. Subsequently, vancomycin-resistant enteococci (VRE) have been observed in many countries. The genes encoding resistance are carried on plasmids that can tranfer themselves from cell to cell and on tranponsons that can jump from plamids to the chromosome. Up to now, at least six resistance operon types are characterized, namely VanA, VanB, VanC, VanD, VanE and VanG. The VanA and VanB operons are detected on plasmids or in the chromosome, whereas the rest are found in the chromosome. In addition, Streptomyces, which is non-pathogenic, non-glycopeptide-producing actinomycete, also shows high-level resistance to VCM. In Streptomyces, novel genes (vanK and vanJ) are characterized with no counterparts found in the resistance clusters of pathogenic bacteria. The expression of vancomycin resistance pathway is induced by the VanS-VanR two component system, and D-Ala-D-Lac or D-Ala-D-Ser dipsipeptides are formed in place of D-Ala-D-Ala dipeptide. Thus, VCM cannot bind to pentadepsipeptide[D-Lac] or pentadepsipeptide[D-Ser]. The D-Ala-D-Lac variation shows high levels of resistance to VCM, especially in VanA type, wheras the D-Ala-D-Ser variation shows low levels of resistance. The modified pepidoglycan can interact with cross-linking enzymes (PBPs), thus cell wall is successfully formed.

Genes:
- SA40_1840: D-alanine--D-alanine ligase [K01921; EC 6.3.2.4]
- dal (SA40_1274): putative alanine racemase [K01775; EC 5.1.1.1]
- alr (SA40_1828): alanine racemase [K01775; EC 5.1.1.1]
- SA40_1839: putative UDP-N-acetylmuramoyl-tripeptide--D-alanyl-D-alanine ligase [K01929; EC 6.3.2.10]
- mraY (SA40_1053): phospho-N-acetylmuramoyl-pentapeptide-transferase [K01000; EC 2.7.8.13]
- murG (SA40_1293): UDP-N-acetylglucosamine--N-acetylmuramyl-(pentapeptide) pyrophosphoryl-undecaprenol N-acetylglucosamine transferase [K02563; EC 2.4.1.227]
